One subsystem of L_rhamnosus_GG (BioSystemsUM/lab_models), a genome-scale metabolic model of an organism or community that the file does not name: 4 reactions and 2 genes.
The model file names no subsystems; reactions are grouped by the subsystem or pathway that their identifiers have in BiGG, VMH, KEGG or MetaCyc, so a group may be only a fragment of its pathway.

reaction | equation | compartment | EC | gene rule | PMID
Enoylglutaryl-ACP methyl ester C-acyltransferase decarboxylating | Glutaryl-acyl-carrier protein methyl ester + H+ + Malonyl-acyl-carrier protein ⇌ 3-Ketopimeloyl-[acp] methyl ester + Acyl carrier Protein + CO2 | cytoplasm | - | LG02115 | -
3-Ketopimeloyl-ACP methyl ester reductase | 3-Ketopimeloyl-[acp] methyl ester + H+ + NADPH ⇌ 3-Hydroxypimeloyl-acyl-carrier protein methyl ester + NADP+ | cytoplasm | - | LG02116 | -
Malonyl-ACP methyl ester C-acyltransferase decarboxylating | Malonyl-[acp] methyl ester + H+ + Malonyl-acyl-carrier protein ⇌ 3-Ketoglutaryl-[acp] methyl ester + Acyl carrier Protein + CO2 | cytoplasm | - | LG02115 | -
3-Ketoglutaryl-ACP methyl ester reduction | 3-Ketoglutaryl-[acp] methyl ester + H+ + NADPH ⇌ 3-Hydroxyglutaryl-acyl-carrier protein methyl ester + NADP+ | cytoplasm | - | LG02116 | -

Subsystem: Cofactor and Prosthetic Group Metabolism